Phenylalanine, tyrosine and tryptophan biosynthesis in Escherichia coli (strain K12 / W3110 / ATCC 27325 / DSM 5911)
Subsystem of Path2Models BMID000000140427, a genome-scale metabolic model of Escherichia coli (strain K12 / W3110 / ATCC 27325 / DSM 5911). It holds 33 reactions and 21 genes.
The model assigns no subsystems; reactions are grouped by the KEGG pathway of their KEGG reaction, so a group may be only a fragment of its pathway. Arrows are two-way because the pipeline did not curate directions.

1. L-serine hydro-lyase [adding 1-C-(indol-3-yl)glycerol 3-phosphate; L-tryptophan and glyceraldehyde-3-phosphate-forming] (MNXR5139_i), EC 4.2.1.20
   H2O + D-glyceraldehyde 3-phosphate + L-tryptophan zwitterion ⇌ L-serine + (1S,2R)-1-C-(indol-3-yl)glycerol 3-phosphate(2-)  (intracellular)
   Genes: Y75_p1234 or Y75_p1235

2. (1S,2R)-1-C-(indol-3-yl)glycerol 3-phosphate D-glyceraldehyde-3-phosphate-lyase (MNXR5141_i), EC 4.1.2.8, 4.2.1.20
   indole + D-glyceraldehyde 3-phosphate ⇌ (1S,2R)-1-C-(indol-3-yl)glycerol 3-phosphate(2-)  (intracellular)
   Genes: Y75_p1234

3. 1-(2-Carboxyphenylamino)-1-deoxy-D-ribulose-5-phosphate carboxy-lyase(cyclizing) (MNXR3091_i), EC 4.1.1.48
   H(+) + 1-(2-carboxylatophenylamino)-1-deoxy-D-ribulose 5-phosphate(3-) ⇌ CO(2) + H2O + (1S,2R)-1-C-(indol-3-yl)glycerol 3-phosphate(2-)  (intracellular)
   Genes: Y75_p1236

4. prephenate hydro-lyase (decarboxylating; phenylpyruvate-forming) (MNXR4404_i), EC 1.3.1.12, 4.2.1.51, 4.2.1.91
   H(+) + prephenate ⇌ CO(2) + H2O + keto-phenylpyruvate  (intracellular)
   Genes: Y75_p2547

5. L-arogenate hydro-lyase (decarboxylating; L-phenylalanine-forming) (MNXR8552_i), EC 4.2.1.51, 4.2.1.91
   H(+) + L-arogenate(1-) ⇌ CO(2) + H2O + L-phenylalanine  (intracellular)
   Genes: Y75_p2547

6. Prephenate:NAD+ oxidoreductase(decarboxylating) (MNXR4402_i), EC 1.3.1.12, 1.3.1.43, 1.3.1.52
   prephenate + NAD(+) ⇌ NADH(2-) + CO(2) + 3-(4-hydroxyphenyl)pyruvate  (intracellular)
   Genes: Y75_p2548

7. L-tyrosine:2-oxoglutarate aminotransferase (MNXR32524_i), EC 2.6.1.1, 2.6.1.5, 2.6.1.57, 2.6.1.9
   2-oxoglutarate + L-tyrosine zwitterion ⇌ 3-(4-hydroxyphenyl)pyruvate + L-glutamate  (intracellular)
   Genes: Y75_p0900 or Y75_p1984 or Y75_p3941

8. Prephenate:NADP+ oxidoreductase(decarboxylating) (MNXR4403_i), EC 1.3.1.13, 1.3.1.43
   CO(2) + 3-(4-hydroxyphenyl)pyruvate + NADPH ⇌ NADP(+) + prephenate  (intracellular)
   Genes: Y75_p2548

9. Shikimate:NADP+ 3-oxidoreductase (MNXR55917_i), EC 1.1.1.25, 1.1.1.282
   H(+) + NADPH + 3-Dehydroshikimate ⇌ NADP(+) + shikimate  (intracellular)
   Genes: Y75_p1667 or Y75_p3895

10. L-quinate:NADP+ 3-oxidoreductase (MNXR8388_i), EC 1.1.1.282
   H(+) + (-)-3-dehydroquinate + NADPH ⇌ (-)-quinate + NADP(+)  (intracellular)
   Genes: Y75_p1667

11. L-quinate:NAD+ 3-oxidoreductase (MNXR5878_i), EC 1.1.1.24, 1.1.1.282
   H(+) + NADH(2-) + (-)-3-dehydroquinate ⇌ (-)-quinate + NAD(+)  (intracellular)
   Genes: Y75_p1667

12. shikimate:NAD+ 3-oxidoreductase (MNXR56274_i), EC 1.1.1.-, 1.1.1.25, 1.1.1.282
   H(+) + NADH(2-) + 3-Dehydroshikimate ⇌ shikimate + NAD(+)  (intracellular)
   Genes: Y75_p1667 or Y75_p3895

13. L-phenylalanine:NAD+ oxidoreductase (deaminating) (MNXR7121_i), EC 1.4.1.20, 1.4.1.9
   H2O + NAD(+) + L-phenylalanine ⇌ H(+) + NADH(2-) + NH4(+) + keto-phenylpyruvate  (intracellular)
   Genes: Y75_p0900 or Y75_p1984 or Y75_p3941

14. chorismate pyruvate-lyase (amino-accepting; anthranilate-forming) (MNXR729_i), EC 4.1.3.27
   H(+) + anthranilate + H2O + pyruvate ⇌ NH4(+) + chorismate(2-)  (intracellular)
   Genes: Y75_p1237 or Y75_p1238

15. 5-O-(1-Carboxyvinyl)-3-phosphoshikimate phosphate-lyase (chorismate-forming) (MNXR1160_i), EC 4.2.3.5
   chorismate(2-) + phosphate ⇌ 5-O-(1-carboxylatovinyl)-3-phosphonatoshikimate  (intracellular)
   Genes: Y75_p2295

16. Phosphoenolpyruvate:3-phosphoshikimate 5-O-(1-carboxyvinyl)-transferase (MNXR4464_i), EC 2.5.1.19
   3-phosphoshikimate + phosphoenolpyruvate ⇌ 5-O-(1-carboxylatovinyl)-3-phosphonatoshikimate + phosphate  (intracellular)
   Genes: Y75_p0880

17. Chorismate pyruvate-lyase (amino-accepting) (MNXR32743_i), EC 4.1.3.27
   H(+) + anthranilate + pyruvate + L-glutamate ⇌ chorismate(2-) + L-glutamine zwitterion  (intracellular)
   Genes: Y75_p1237 or Y75_p1238

18. Chorismate pyruvatemutase (MNXR1159_i), EC 5.4.99.5
   chorismate(2-) ⇌ prephenate  (intracellular)
   Genes: Y75_p2547 or Y75_p2548

19. L-arogenate:2-oxoglutarate aminotransferase (MNXR8691_i), EC 2.6.1.57, 2.6.1.78
   oxaloacetate + L-arogenate(1-) ⇌ L-aspartate(1-) + prephenate  (intracellular)
   Genes: Y75_p3941

20. L-arogenate:2-oxoglutarate aminotransferase (MNXR33976_i), EC 2.6.1.79
   2-oxoglutarate + L-arogenate(1-) ⇌ prephenate + L-glutamate  (intracellular)
   Genes: Y75_p3941

21. L-Phenylalanine:2-oxoglutarate aminotransferase (MNXR32168_i), EC 2.6.1.1, 2.6.1.24, 2.6.1.42, 2.6.1.5, 2.6.1.57, 2.6.1.58, 2.6.1.60, 2.6.1.7, 2.6.1.9
   2-oxoglutarate + L-phenylalanine ⇌ keto-phenylpyruvate + L-glutamate  (intracellular)
   Genes: Y75_p3941 or Y75_p1984 or Y75_p0900

22. L-Phenylalanine:oxygen oxidoreductase (deaminating) (MNXR10200_i), EC 1.4.3.2
   H2O + dioxygen + L-phenylalanine ⇌ NH4(+) + keto-phenylpyruvate + hydrogen peroxide  (intracellular)
   Genes: Y75_p0900 or Y75_p1984 or Y75_p3941

23. L-Tyrosine:oxygen oxidoreductase (deaminating) (MNXR14134_i), EC 1.4.3.2
   H(+) + H2O + dioxygen + L-tyrosine zwitterion ⇌ H(+) + NH4(+) + 3-(4-hydroxyphenyl)pyruvate + hydrogen peroxide  (intracellular)
   Genes: Y75_p0900 or Y75_p1984 or Y75_p3941

24. L-tyrosine:pyruvate aminotransferase (MNXR18726_i), EC 2.6.1.58
   pyruvate + L-tyrosine zwitterion ⇌ 3-(4-hydroxyphenyl)pyruvate + L-alanine zwitterion  (intracellular)
   Genes: Y75_p0900 or Y75_p1984 or Y75_p3941

25. L-phenylalanine:pyruvate aminotransferase (MNXR8072_i), EC 2.6.1.58
   pyruvate + L-phenylalanine ⇌ keto-phenylpyruvate + L-alanine zwitterion  (intracellular)
   Genes: Y75_p0900 or Y75_p1984 or Y75_p3941

26. ATP:shikimate 3-phosphotransferase (MNXR4842_i), EC 2.7.1.71
   H(+) + 3-phosphoshikimate + ADP ⇌ ATP + shikimate  (intracellular)
   Genes: Y75_p0377 or Y75_p3786

27. Shikimate:pyrroloquinoline-quinone 3-oxidoreductase (MNXR59365_i), EC 1.1.5.8, 1.1.99.25
   3-Dehydroshikimate + pyrroloquinoline quinol(3-) ⇌ pyrroloquinoline quinone + shikimate  (intracellular)
   Genes: Y75_p1667 or Y75_p3895

28. L-serine hydro-lyase (adding indole; L-tryptophan-forming) (MNXR5140_i), EC 4.2.1.122, 4.2.1.20
   H2O + L-tryptophan zwitterion ⇌ indole + L-serine  (intracellular)
   Genes: Y75_p1235 or Y75_p1234

29. Phosphoenolpyruvate:D-erythrose-4-phosphate C-(1-carboxyvinyl)transferase (phosphate hydrolysing, 2-carboxy-2-oxoethyl-forming) (MNXR1486_i), EC 2.5.1.54, 4.1.2.15
   H2O + D-erythrose 4-phosphate(2-) + phosphoenolpyruvate ⇌ 7-phospho-2-dehydro-3-deoxy-D-arabino-heptonate + phosphate  (intracellular)
   Genes: Y75_p0727 or Y75_p1679 or Y75_p2549

30. 2-Dehydro-3-deoxy-D-arabino-heptonate 7-phosphate phosphate-lyase (cyclyzing) (MNXR1594_i), EC 4.2.3.4, 4.6.1.3
   (-)-3-dehydroquinate + phosphate ⇌ 7-phospho-2-dehydro-3-deoxy-D-arabino-heptonate  (intracellular)
   Genes: Y75_p3787

31. N-(5-Phospho-D-ribosyl)anthranilate:pyrophosphate phosphoribosyl-transferase (MNXR55047_i), EC 2.4.2.18
   anthranilate + 5-phosphoribosyl diphosphate ⇌ diphosphate(3-) + N-(5-phosphonato-beta-D-ribosyl)anthranilate  (intracellular)
   Genes: Y75_p1237

32. N-(5-Phospho-beta-D-ribosyl)anthranilate ketol-isomerase (MNXR4422_i), EC 5.3.1.24
   N-(5-phosphonato-beta-D-ribosyl)anthranilate ⇌ 1-(2-carboxylatophenylamino)-1-deoxy-D-ribulose 5-phosphate(3-)  (intracellular)
   Genes: Y75_p1236

33. 3-Dehydroquinate hydro-lyase (MNXR55233_i), EC 4.2.1.10
   H2O + 3-Dehydroshikimate ⇌ (-)-3-dehydroquinate  (intracellular)
   Genes: Y75_p1668